G_Valine, leucine and isoleucine biosynthesis in an organism or community that the file does not name
Subsystem of haeplu (asaldivar93/haematococcus_lacustris), a genome-scale metabolic model of an organism or community that the file does not name. It holds 18 reactions and 13 genes.

reaction | equation | compartment | EC | gene rule | PMID
dihydroxy-acid dehydratase | (R)-2,3-Dihydroxy-3-methylpentanoate -> (S)-3-Methyl-2-oxopentanoate + H2O | cytoplasm | - | KAL6765190.1 or KAL6746528.1 | -
dihydroxy-acid dehydratase, 3-Methyl-2-oxobutanoate | (R)-2,3-Dihydroxy-3-methylbutanoate -> 3-Methyl-2-oxobutanoate + H2O | cytoplasm | 4.2.1.9 | KAL6765190.1 or KAL6746528.1 | -
isoleucine---tRNA ligase | ATP + L-Isoleucine + tRNA(Ile) -> AMP + L-Isoleucyl-tRNA(Ile) + Diphosphate | cytoplasm | - | KAL6760790.1 or KAL6754613.1 | -
3-isopropylmalate dehydratase | 3-Carboxy-3-hydroxy-4-methylpentanoate <-> 2-Isopropylmaleate + H2O | cytoplasm | 4.2.1.33 | KAL6752539.1 or KAL6763928.1 or KAL6760182.1 | -
3-isopropylmalate dehydratase, 3-Carboxy-2-hydroxy-4-methylpentanoate forming | 2-Isopropylmaleate + H2O <-> 3-Carboxy-2-hydroxy-4-methylpentanoate | cytoplasm | 4.2.1.33 | KAL6752539.1 or KAL6763928.1 or KAL6760182.1 | -
3-isopropylmalate dehydrogenase | 3-Carboxy-2-hydroxy-4-methylpentanoate + NAD+ -> 3-Carboxy-4-methyl-2-oxopentanoate + H+ + NADH | cytoplasm | 1.1.1.85 | KAL6764042.1 or KAL6760810.1 | -
4-Methyl-2-oxopentanoate conversion | 3-Carboxy-4-methyl-2-oxopentanoate + H+ -> 4-Methyl-2-oxopentanoate + CO2 | cytoplasm | - | KAL6761184.1 | -
ketol-acid reductoisomerase,  3-Hydroxy-3-methyl-2-oxobutanoic acid forming | (S)-2-Acetolactate <-> 3-Hydroxy-3-methyl-2-oxobutanoic acid | chloroplast | 1.1.1.86, 5.4.99.3 | KAL6761184.1 | -
ketol-acid reductoisomerase, (R)-2,3-Dihydroxy-3-methylbutanoate forming | 3-Hydroxy-3-methyl-2-oxobutanoic acid + H+ + NADPH -> (R)-2,3-Dihydroxy-3-methylbutanoate + NADP+ | chloroplast | 1.1.1.86 | KAL6761184.1 | -
dihydroxy-acid dehydratase, 3-Methyl-2-oxobutanoate, chloroplast | (R)-2,3-Dihydroxy-3-methylbutanoate -> 3-Methyl-2-oxobutanoate + H2O | chloroplast | 4.2.1.9 | KAL6765190.1 or KAL6746528.1 | -
leucine---tRNA ligase | ATP + L-Leucine + tRNA(Leu) -> AMP + L-Leucyl-tRNA(Leu) + Diphosphate | cytoplasm | - | KAL6760847.1 | -
threonine ammonia-lyase | L-Threonine -> 2-Oxobutanoate + Ammonium | chloroplast | 4.3.1.19 | - | -
acetolactate synthase, 2-Aceto-2-hydroxybutanoate forming | 2-(alpha-Hydroxyethyl)thiamine diphosphate + 2-Oxobutanoate -> (S)-2-Aceto-2-hydroxybutanoate + Thiamine diphosphate | chloroplast | 2.2.1.6 | KAL6761389.1 | -
ketol-acid reductoisomerase | (S)-2-Aceto-2-hydroxybutanoate <-> (R)-3-Hydroxy-3-methyl-2-oxopentanoate | chloroplast | 1.1.1.86, 5.4.99.3 | KAL6761184.1 | -
ketol-acid reductoisomerase, (R)-2,3-Dihydroxy-3-methylpentanoate forming | (R)-3-Hydroxy-3-methyl-2-oxopentanoate + H+ + NADPH -> (R)-2,3-Dihydroxy-3-methylpentanoate + NADP+ | chloroplast | 1.1.1.86 | KAL6761184.1 | -
dihydroxy-acid dehydratase, chloroplast | (R)-2,3-Dihydroxy-3-methylpentanoate -> (S)-3-Methyl-2-oxopentanoate + H2O | chloroplast | 4.2.1.9 | KAL6765190.1 or KAL6746528.1 | -
valine---tRNA ligase | ATP + tRNA(Val) + L-Valine -> AMP + Diphosphate + L-Valyl-tRNA(Val) | cytoplasm | - | KAL6754613.1 or KAL6765605.1 | -
valine---tRNA ligase, chloroplast | ATP + tRNA(Val) + L-Valine -> AMP + H+ + Diphosphate + L-Valyl-tRNA(Val) | chloroplast | 6.1.1.9 | KAL6754613.1 or KAL6765605.1 | -

Genes: KAL6761389.1, KAL6765190.1, KAL6746528.1, KAL6760790.1, KAL6754613.1, KAL6764042.1, KAL6760810.1, KAL6752539.1, KAL6763928.1, KAL6760182.1, KAL6761184.1, KAL6760847.1, KAL6765605.1